The Consensus Genome-Scale Metabolic Model of Yeast (KingriderHossein/auxoyeast-repro): Propanoate metabolism
Organism: an organism or community that the file does not name
4 reactions and 3 genes.

1. 2-methylcitrate synthase (r_0028), EC 2.3.3.1
   H2O + oxaloacetate + propionyl-CoA → 2-methylcitrate + CoA + H+  (mitochondrion)
   Genes: CIT3

2. aconitase (r_0117), EC 4.2.1.79
   2-methylcitrate ⇌ (2S,3R)-3-hydroxybutane-1,2,3-tricarboxylic acid  (mitochondrion)
   Genes: PDH1

3. methylisocitrate lyase (r_0734), EC 4.1.3.30
   (2S,3R)-3-hydroxybutane-1,2,3-tricarboxylic acid → pyruvate + succinate  (mitochondrion)
   Genes: ICL2

4. methylglyoxal synthase (r_1936)
   dihydroxyacetone phosphate → methylglyoxal + phosphate  (cytoplasm)

Genes: CIT3, PDH1, ICL2